AGORA2 Helicobacter pylori Hp P 3: Transport, periplasmatic
Organism: Helicobacter pylori Hp P 3
218 reactions.
Reactions are grouped by the subsystem they have in other AGORA2 strains.

reaction | equation | compartment | EC | gene rule | PMID
7-Aminoclonazepam diffusion extracellular to periplasm | 7-Aminoclonazepam [extracellular] ⇌ 7-Aminoclonazepam [periplasm] | several | - | - | -
7-Aminoclonazepam transport, reversible, hypothetical reaction, periplasmatic | 7-Aminoclonazepam [periplasm] ⇌ 7-Aminoclonazepam [cytoplasm] | several | - | - | -
acetoacetate diffusion extracellular to periplasm | Acetoacetate [extracellular] ⇌ Acetoacetate [periplasm] | several | - | - | -
Acetoacetate Transport via Proton Symport, periplasmatic | Acetoacetate [periplasm] + H+ [periplasm] ⇌ Acetoacetate [cytoplasm] + H+ [cytoplasm] | several | - | - | -
acetate diffusion extracellular to periplasm | Acetate [extracellular] ⇌ Acetate [periplasm] | several | - | - | -
acetate transporter, periplasmatic | Acetate [periplasm] ⇌ Acetate [cytoplasm] | several | - | - | -
Adenine diffusion extracellular to periplasm | Adenine [extracellular] ⇌ Adenine [periplasm] | several | - | - | -
Adenosylcobalamin diffusion extracellular to periplasm | Adenosylcobalamin [extracellular] ⇌ Adenosylcobalamin [periplasm] | several | - | - | -
Adenosylcobalamin transport via ABC system, periplasmatic | Adenosylcobalamin [periplasm] + ATP [cytoplasm] + H2O [cytoplasm] → Adenosylcobalamin [cytoplasm] + ADP [cytoplasm] + H+ [cytoplasm] + phosphate [cytoplasm] | several | - | - | -
2-Oxoglutarate diffusion extracellular to periplasm | 2-Oxoglutarate [extracellular] ⇌ 2-Oxoglutarate [periplasm] | several | - | - | -
2-oxoglutarate reversible transport via symport, periplasmatic | 2-Oxoglutarate [periplasm] + H+ [periplasm] ⇌ 2-Oxoglutarate [cytoplasm] + H+ [cytoplasm] | several | - | - | -
L-alanyl-L-aspartate diffusion extracellular to periplasm | L-alanyl-L-aspartate [extracellular] ⇌ L-alanyl-L-aspartate [periplasm] | several | - | - | -
L-alanyl-L-aspartate transport via ABC system, periplasmatic | L-alanyl-L-aspartate [periplasm] + ATP [cytoplasm] + H2O [cytoplasm] → ADP [cytoplasm] + L-alanyl-L-aspartate [cytoplasm] + H+ [cytoplasm] + phosphate [cytoplasm] | several | - | - | -
L-alanyl-L-glutamine diffusion extracellular to periplasm | L-alanyl-L-glutamine [extracellular] ⇌ L-alanyl-L-glutamine [periplasm] | several | - | - | -
L-alanyl-L-glutamine transport via ABC system, periplasmatic | L-alanyl-L-glutamine [periplasm] + ATP [cytoplasm] + H2O [cytoplasm] → ADP [cytoplasm] + L-alanyl-L-glutamine [cytoplasm] + H+ [cytoplasm] + phosphate [cytoplasm] | several | - | - | -
L-alanyl-L-glutamate diffusion extracellular to periplasm | L-alanyl-L-glutamate [extracellular] ⇌ L-alanyl-L-glutamate [periplasm] | several | - | - | -
L-alanyl-L-glutamate transport via ABC system, periplasmatic | L-alanyl-L-glutamate [periplasm] + ATP [cytoplasm] + H2O [cytoplasm] → ADP [cytoplasm] + L-alanyl-L-glutamate [cytoplasm] + H+ [cytoplasm] + phosphate [cytoplasm] | several | - | - | -
L-alanylglycine diffusion extracellular to periplasm | L-alanylglycine [extracellular] ⇌ L-alanylglycine [periplasm] | several | - | - | -
L-alanylglycine transport via ABC system, periplasmatic | L-alanylglycine [periplasm] + ATP [cytoplasm] + H2O [cytoplasm] → ADP [cytoplasm] + L-alanylglycine [cytoplasm] + H+ [cytoplasm] + phosphate [cytoplasm] | several | - | - | -
L-alanyl-L-histidine diffusion extracellular to periplasm | L-alanyl-L-histidine [extracellular] ⇌ L-alanyl-L-histidine [periplasm] | several | - | - | -
L-alanyl-L-histidine transport via ABC system, periplasmatic | L-alanyl-L-histidine [periplasm] + ATP [cytoplasm] + H2O [cytoplasm] → ADP [cytoplasm] + L-alanyl-L-histidine [cytoplasm] + H+ [cytoplasm] + phosphate [cytoplasm] | several | - | - | -
L-alanyl-L-leucine diffusion extracellular to periplasm | L-alanyl-L-leucine [extracellular] ⇌ L-alanyl-L-leucine [periplasm] | several | - | - | -
L-alanyl-L-leucine transport via ABC system, periplasmatic | L-alanyl-L-leucine [periplasm] + ATP [cytoplasm] + H2O [cytoplasm] → ADP [cytoplasm] + L-alanyl-L-leucine [cytoplasm] + H+ [cytoplasm] + phosphate [cytoplasm] | several | - | - | -
L-alanyl-L-threonine diffusion extracellular to periplasm | L-alanyl-L-threonine [extracellular] ⇌ L-alanyl-L-threonine [periplasm] | several | - | - | -
L-alanyl-L-threonine transport via ABC system, periplasmatic | L-alanyl-L-threonine [periplasm] + ATP [cytoplasm] + H2O [cytoplasm] → ADP [cytoplasm] + L-alanyl-L-threonine [cytoplasm] + H+ [cytoplasm] + phosphate [cytoplasm] | several | - | - | -
L-alanine diffusion extracellular to periplasm | L-alanine [extracellular] ⇌ L-alanine [periplasm] | several | - | - | -
L-Alanine Reversible Transport via Proton Symport, periplasmatic | L-alanine [periplasm] + H+ [periplasm] ⇌ L-alanine [cytoplasm] + H+ [cytoplasm] | several | - | - | -
7-Amino Nitrozepam diffusion extracellular to periplasm | 7-Amino Nitrozepam [extracellular] ⇌ 7-Amino Nitrozepam [periplasm] | several | - | - | -
7-Amino Nitrozepam transport, reversible, hypothetical reaction, periplasmatic | 7-Amino Nitrozepam [periplasm] ⇌ 7-Amino Nitrozepam [cytoplasm] | several | - | - | -
L-arginine diffusion extracellular to periplasm | L-arginine [extracellular] ⇌ L-arginine [periplasm] | several | - | - | -
L arginine transport in via proton symport, periplasmatic | L-arginine [periplasm] + H+ [periplasm] → L-arginine [cytoplasm] + H+ [cytoplasm] | several | - | - | -
L-asparagine diffusion extracellular to periplasm | L-asparagine [extracellular] ⇌ L-asparagine [periplasm] | several | - | - | -
L-asparagine reversible transport via proton symport, periplasmatic | L-asparagine [periplasm] + H+ [periplasm] ⇌ L-asparagine [cytoplasm] + H+ [cytoplasm] | several | - | - | -
L-aspartate diffusion extracellular to periplasm | L-aspartate [extracellular] ⇌ L-aspartate [periplasm] | several | - | - | -
L-aspartate reversible transport via proton symport, periplasmatic | L-aspartate [periplasm] + H+ [periplasm] ⇌ L-aspartate [cytoplasm] + H+ [cytoplasm] | several | - | - | -
Biotin diffusion extracellular to periplasm | Biotin [extracellular] ⇌ Biotin [periplasm] | several | - | - | -
butyrate diffusion extracellular to periplasm | Butyrate [extracellular] ⇌ Butyrate [periplasm] | several | - | - | -
Butyrate Transport via Proton Symport, Reversible, periplasmatic | Butyrate [periplasm] + H+ [periplasm] ⇌ Butyrate [cytoplasm] + H+ [cytoplasm] | several | - | - | -
Benzamide transport via proton symport, periplasm | Benzamide [periplasm] + H+ [periplasm] ⇌ Benzamide [cytoplasm] + H+ [cytoplasm] | several | - | - | -
beta-glucuronidase reaction product export Benzoate, periplasmatic | benzoate [cytoplasm] → benzoate [periplasm] | several | - | - | -
benzoate diffusion extracellular to periplasm | benzoate [extracellular] ⇌ benzoate [periplasm] | several | - | - | -
chenodeoxycholate diffusion extracellular to periplasm | chenodeoxycholate [extracellular] ⇌ chenodeoxycholate [periplasm] | several | - | - | -
calcium(2+) diffusion extracellular to periplasm | calcium(2+) [extracellular] ⇌ calcium(2+) [periplasm] | several | 3.6.3.8 | - | -
Calcium transport via proton antiport, irreversible, periplasmatic | calcium(2+) [periplasm] + H+ [cytoplasm] → calcium(2+) [cytoplasm] + H+ [periplasm] | several | - | - | -
cadmium transport out via ABC system, periplasmatic | ATP [cytoplasm] + Cadmium [cytoplasm] + H2O [cytoplasm] → ADP [cytoplasm] + Cadmium [periplasm] + H+ [cytoplasm] + phosphate [cytoplasm] | several | - | - | -
Cadmium diffusion extracellular to periplasm | Cadmium [extracellular] ⇌ Cadmium [periplasm] | several | - | - | -
L-cysteinylglycine diffusion extracellular to periplasm | L-cysteinylglycine [extracellular] ⇌ L-cysteinylglycine [periplasm] | several | - | - | -
L-cysteinylglycine transport via ABC system, periplasmatic | ATP [cytoplasm] + L-cysteinylglycine [periplasm] + H2O [cytoplasm] → ADP [cytoplasm] + L-cysteinylglycine [cytoplasm] + H+ [cytoplasm] + phosphate [cytoplasm] | several | - | - | -
Chloramphenicol diffusion extracellular to periplasm | Chloramphenicol [extracellular] ⇌ Chloramphenicol [periplasm] | several | - | - | -
Chloramphenicol transport, reversible, hypothetical reaction, periplasmatic | Chloramphenicol [periplasm] ⇌ Chloramphenicol [cytoplasm] | several | - | - | -
Cholate diffusion extracellular to periplasm | Cholate [extracellular] ⇌ Cholate [periplasm] | several | - | - | -
Chloride diffusion extracellular to periplasm | Chloride [extracellular] ⇌ Chloride [periplasm] | several | - | - | -
Major Facilitator(MFS) TCDB:2.A.1.14.6, periplasmatic | Chloride [periplasm] ⇌ Chloride [cytoplasm] | several | - | - | -
carbon dioxide diffusion extracellular to periplasm | CO2 [extracellular] ⇌ CO2 [periplasm] | several | - | - | -
CO2 Transporter via Diffusion, periplasmatic | CO2 [periplasm] ⇌ CO2 [cytoplasm] | several | - | - | -
Co2+ diffusion extracellular to periplasm | Co2+ [extracellular] ⇌ Co2+ [periplasm] | several | - | - | -
cobalt transport in/out via permease (no H+), periplasmatic | Co2+ [cytoplasm] ⇌ Co2+ [periplasm] | several | - | - | -
Cu2+ diffusion extracellular to periplasm | Cu2+ [extracellular] ⇌ Cu2+ [periplasm] | several | - | - | -
Copper transport via ABC system, periplasmatic | ATP [cytoplasm] + Cu2+ [periplasm] + H2O [cytoplasm] → ADP [cytoplasm] + Cu2+ [cytoplasm] + H+ [cytoplasm] + phosphate [cytoplasm] | several | - | - | -
Copper export via ATPase, periplasmatic | ATP [cytoplasm] + Cu2+ [cytoplasm] + H2O [cytoplasm] → ADP [cytoplasm] + Cu2+ [periplasm] + H+ [cytoplasm] + phosphate [cytoplasm] | several | - | - | -
L-cysteine diffusion extracellular to periplasm | L-cysteine [extracellular] ⇌ L-cysteine [periplasm] | several | - | - | -
L-cysteine reversible transport via proton symport, periplasmatic | L-cysteine [periplasm] + H+ [periplasm] ⇌ L-cysteine [cytoplasm] + H+ [cytoplasm] | several | - | - | -
Clonazepam diffusion extracellular to periplasm | Clonazepam [extracellular] ⇌ Clonazepam [periplasm] | several | - | - | -
Clonazepam transport, reversible, hypothetical reaction, periplasmatic | Clonazepam [periplasm] ⇌ Clonazepam [cytoplasm] | several | - | - | -
deoxycholic acid diffusion extracellular to periplasm | deoxycholic acid [extracellular] ⇌ deoxycholic acid [periplasm] | several | - | - | -
glycochenodeoxycholate diffusion extracellular to periplasm | glycochenodeoxycholate [extracellular] ⇌ glycochenodeoxycholate [periplasm] | several | - | - | -
Fe2+ diffusion extracellular to periplasm | Fe2+ [extracellular] ⇌ Fe2+ [periplasm] | several | - | - | -
iron (II) transport via ABC system, periplasmatic | ATP [cytoplasm] + Fe2+ [periplasm] + H2O [cytoplasm] → ADP [cytoplasm] + Fe2+ [cytoplasm] + H+ [cytoplasm] + phosphate [cytoplasm] | several | - | - | -
Fe3+ diffusion extracellular to periplasm | Fe3+ [extracellular] ⇌ Fe3+ [periplasm] | several | - | - | -
iron (III) transport via ABC system, periplasmatic | ATP [cytoplasm] + Fe3+ [periplasm] + H2O [cytoplasm] → ADP [cytoplasm] + Fe3+ [cytoplasm] + H+ [cytoplasm] + phosphate [cytoplasm] | several | 3.6.3.30 | - | -
Folate diffusion extracellular to periplasm | Folate [extracellular] ⇌ Folate [periplasm] | several | - | - | -
FOLt, periplasmatic | Folate [periplasm] + H+ [periplasm] ⇌ Folate [cytoplasm] + H+ [cytoplasm] | several | - | - | -
Fumarate diffusion extracellular to periplasm | Fumarate [extracellular] ⇌ Fumarate [periplasm] | several | - | - | -
fumarate reversible transport via symport, periplasmatic | Fumarate [periplasm] + H+ [periplasm] ⇌ Fumarate [cytoplasm] + H+ [cytoplasm] | several | - | - | -
D-Galactose diffusion extracellular to periplasm | D-Galactose [extracellular] ⇌ D-Galactose [periplasm] | several | - | - | -
D-Galactose Transport via Proton Symport, periplasmatic | D-Galactose [periplasm] + 2 H+ [periplasm] ⇌ D-Galactose [cytoplasm] + 2 H+ [cytoplasm] | several | - | - | -
Glycocholate diffusion extracellular to periplasm | glycocholate [extracellular] ⇌ glycocholate [periplasm] | several | - | - | -
D-gluconate diffusion extracellular to periplasm | D-gluconate [extracellular] ⇌ D-gluconate [periplasm] | several | - | - | -
D-gluconate transport via proton symport, reversible, periplasmatic | D-gluconate [periplasm] + H+ [periplasm] ⇌ D-gluconate [cytoplasm] + H+ [cytoplasm] | several | - | - | -
D-glucose diffusion extracellular to periplasm | D-glucose [extracellular] ⇌ D-glucose [periplasm] | several | - | - | -
D-glucose transport in via proton symport, periplasmatic | D-glucose [periplasm] + H+ [periplasm] → D-glucose [cytoplasm] + H+ [cytoplasm] | several | - | - | -
L-glutamine diffusion extracellular to periplasm | L-glutamine [extracellular] ⇌ L-glutamine [periplasm] | several | - | - | -
L-glutamine transport via ABC system, periplasmatic | ATP [cytoplasm] + L-glutamine [periplasm] + H2O [cytoplasm] → ADP [cytoplasm] + L-glutamine [cytoplasm] + H+ [cytoplasm] + phosphate [cytoplasm] | several | 3.6.3.21 | - | -
L-glutamate diffusion extracellular to periplasm | L-glutamate [extracellular] ⇌ L-glutamate [periplasm] | several | - | - | -
Na+/glutamate symport (reversible), periplasmatic | L-glutamate [periplasm] + Sodium [periplasm] ⇌ L-glutamate [cytoplasm] + Sodium [cytoplasm] | several | - | - | -
Glycyl-L-asparagine diffusion extracellular to periplasm | Glycyl-L-asparagine [extracellular] ⇌ Glycyl-L-asparagine [periplasm] | several | - | - | -
Glycyl-L-asparagine transport via ABC system, periplasmatic | ATP [cytoplasm] + Glycyl-L-asparagine [periplasm] + H2O [cytoplasm] → ADP [cytoplasm] + Glycyl-L-asparagine [cytoplasm] + H+ [cytoplasm] + phosphate [cytoplasm] | several | - | - | -
Glycyl-L-aspartate diffusion extracellular to periplasm | Glycyl-L-aspartate [extracellular] ⇌ Glycyl-L-aspartate [periplasm] | several | - | - | -
Glycyl-L-aspartate transport via ABC system, periplasmatic | ATP [cytoplasm] + Glycyl-L-aspartate [periplasm] + H2O [cytoplasm] → ADP [cytoplasm] + Glycyl-L-aspartate [cytoplasm] + H+ [cytoplasm] + phosphate [cytoplasm] | several | - | - | -
glycine betaine diffusion extracellular to periplasm | glycine betaine [extracellular] ⇌ glycine betaine [periplasm] | several | - | - | -
Glycine betaine transport via ABC system, periplasmatic | ATP [cytoplasm] + glycine betaine [periplasm] + H2O [cytoplasm] → ADP [cytoplasm] + glycine betaine [cytoplasm] + H+ [cytoplasm] + phosphate [cytoplasm] | several | - | - | -
Gly-Cys diffusion extracellular to periplasm | Gly-Cys [extracellular] ⇌ Gly-Cys [periplasm] | several | - | - | -
Gly-Cys ABC transporter, periplasmatic | ATP [cytoplasm] + Gly-Cys [periplasm] + H2O [cytoplasm] → ADP [cytoplasm] + Gly-Cys [cytoplasm] + H+ [cytoplasm] + phosphate [cytoplasm] | several | - | - | -
Glycerol diffusion extracellular to periplasm | Glycerol [extracellular] ⇌ Glycerol [periplasm] | several | - | - | -
Glycerol Transport via Channel, periplasmatic | Glycerol [cytoplasm] ⇌ Glycerol [periplasm] | several | - | - | -
Glycyl-L-glutamine diffusion extracellular to periplasm | Glycyl-L-glutamine [extracellular] ⇌ Glycyl-L-glutamine [periplasm] | several | - | - | -
Glycyl-L-glutamine transport via ABC system, periplasmatic | ATP [cytoplasm] + Glycyl-L-glutamine [periplasm] + H2O [cytoplasm] → ADP [cytoplasm] + Glycyl-L-glutamine [cytoplasm] + H+ [cytoplasm] + phosphate [cytoplasm] | several | - | - | -
Glycyl-L-glutamate diffusion extracellular to periplasm | Glycyl-L-glutamate [extracellular] ⇌ Glycyl-L-glutamate [periplasm] | several | - | - | -
Glycyl-L-glutamate transport via ABC system, periplasmatic | ATP [cytoplasm] + Glycyl-L-glutamate [periplasm] + H2O [cytoplasm] → ADP [cytoplasm] + Glycyl-L-glutamate [cytoplasm] + H+ [cytoplasm] + phosphate [cytoplasm] | several | - | - | -
Glycylleucine diffusion extracellular to periplasm | Glycylleucine [extracellular] ⇌ Glycylleucine [periplasm] | several | - | - | -
Transport of Glycylleucine by the Apical Pept1 Amino Acid Transporters, periplasmatic | Glycylleucine [periplasm] + H+ [periplasm] → Glycylleucine [cytoplasm] + H+ [cytoplasm] | several | - | - | -
Glycyl-L-methionine diffusion extracellular to periplasm | Glycyl-L-methionine [extracellular] ⇌ Glycyl-L-methionine [periplasm] | several | - | - | -
Glycyl-L-methionine transport via ABC system, periplasmatic | ATP [cytoplasm] + Glycyl-L-methionine [periplasm] + H2O [cytoplasm] → ADP [cytoplasm] + Glycyl-L-methionine [cytoplasm] + H+ [cytoplasm] + phosphate [cytoplasm] | several | - | - | -
Glycylphenylalanine diffusion extracellular to periplasm | Glycylphenylalanine [extracellular] ⇌ Glycylphenylalanine [periplasm] | several | - | - | -
Glycyl-L-phenylalanine transport via ABC system, periplasmatic | ATP [cytoplasm] + Glycylphenylalanine [periplasm] + H2O [cytoplasm] → ADP [cytoplasm] + Glycylphenylalanine [cytoplasm] + H+ [cytoplasm] + phosphate [cytoplasm] | several | - | - | -
Glycylproline diffusion extracellular to periplasm | Glycylproline [extracellular] ⇌ Glycylproline [periplasm] | several | - | - | -
Glycyl-L-proline transport via ABC system, periplasmatic | ATP [cytoplasm] + Glycylproline [periplasm] + H2O [cytoplasm] → ADP [cytoplasm] + Glycylproline [cytoplasm] + H+ [cytoplasm] + phosphate [cytoplasm] | several | - | - | -
Glycyl-L-tyrosine diffusion extracellular to periplasm | Glycyl-L-tyrosine [extracellular] ⇌ Glycyl-L-tyrosine [periplasm] | several | - | - | -
Glycyl-L-tyrosine transport via ABC system, periplasmatic | ATP [cytoplasm] + Glycyl-L-tyrosine [periplasm] + H2O [cytoplasm] → ADP [cytoplasm] + Glycyl-L-tyrosine [cytoplasm] + H+ [cytoplasm] + phosphate [cytoplasm] | several | - | - | -
Glycine diffusion extracellular to periplasm | Glycine [extracellular] ⇌ Glycine [periplasm] | several | - | - | -
Water diffusion extracellular to periplasm | H2O [extracellular] ⇌ H2O [periplasm] | several | - | - | -
H2O Transport via Diffusion, periplasmatic | H2O [periplasm] ⇌ H2O [cytoplasm] | several | - | - | -
Hydrogen sulfide diffusion extracellular to periplasm | Hydrogen sulfide [extracellular] ⇌ Hydrogen sulfide [periplasm] | several | - | - | -
h2s transport (diffusion), periplasmatic | Hydrogen sulfide [periplasm] ⇌ Hydrogen sulfide [cytoplasm] | several | - | - | -
Mercury (Hg+2) ABC transporter, periplasmatic | ATP [cytoplasm] + H2O [cytoplasm] + Hg2+ [cytoplasm] → ADP [cytoplasm] + H+ [cytoplasm] + Hg2+ [periplasm] + phosphate [cytoplasm] | several | - | - | -
Hg2+ diffusion extracellular to periplasm | Hg2+ [extracellular] ⇌ Hg2+ [periplasm] | several | - | - | -
L-histidine diffusion extracellular to periplasm | L-histidine [extracellular] ⇌ L-histidine [periplasm] | several | - | - | -
L-histidine reversible transport via proton symport, periplasmatic | H+ [periplasm] + L-histidine [periplasm] ⇌ H+ [cytoplasm] + L-histidine [cytoplasm] | several | - | - | -
Hypoxanthine diffusion extracellular to periplasm | Hypoxanthine [extracellular] ⇌ Hypoxanthine [periplasm] | several | - | - | -
Hypoxanthine Transport, periplasmatic | Hypoxanthine [periplasm] ⇌ Hypoxanthine [cytoplasm] | several | - | - | -
proton diffusion extracellular to periplasm | H+ [extracellular] ⇌ H+ [periplasm] | several | - | - | -
L-isoleucine diffusion extracellular to periplasm | L-isoleucine [extracellular] ⇌ L-isoleucine [periplasm] | several | - | - | -
L-isoleucine reversible transport via proton symport, periplasmatic | H+ [periplasm] + L-isoleucine [periplasm] ⇌ H+ [cytoplasm] + L-isoleucine [cytoplasm] | several | - | - | -
potassium diffusion extracellular to periplasm | potassium [extracellular] ⇌ potassium [periplasm] | several | - | - | -
potassium transport via uniport reversible (facilitated diffusion), periplasmatic | potassium [periplasm] ⇌ potassium [cytoplasm] | several | - | - | -
ZN2t4, periplasmatic | H+ [periplasm] + potassium [periplasm] + Zinc [cytoplasm] ⇌ H+ [cytoplasm] + potassium [cytoplasm] + Zinc [periplasm] | several | - | - | -
Zinc diffusion extracellular to periplasm | Zinc [extracellular] ⇌ Zinc [periplasm] | several | - | - | -
L-lactate diffusion extracellular to periplasm | L-lactate [extracellular] ⇌ L-lactate [periplasm] | several | - | - | -
L-Lactate Reversible Transport via Proton Symport, periplasmatic | H+ [periplasm] + L-lactate [periplasm] ⇌ H+ [cytoplasm] + L-lactate [cytoplasm] | several | - | - | -
L-leucine diffusion extracellular to periplasm | L-leucine [extracellular] ⇌ L-leucine [periplasm] | several | - | - | -
L-leucine reversible transport via proton symport, periplasmatic | H+ [periplasm] + L-leucine [periplasm] ⇌ H+ [cytoplasm] + L-leucine [cytoplasm] | several | - | - | -
L-lysine diffusion extracellular to periplasm | L-lysine [extracellular] ⇌ L-lysine [periplasm] | several | - | - | -
L-lysine transport out via proton antiport reversible, periplasmatic | H+ [periplasm] + L-lysine [cytoplasm] ⇌ H+ [cytoplasm] + L-lysine [periplasm] | several | - | - | -
Glycodeoxycholic Acid diffusion extracellular to periplasm | Glycodeoxycholic Acid [extracellular] ⇌ Glycodeoxycholic Acid [periplasm] | several | - | - | -
(S)-malate(2-) diffusion extracellular to periplasm | L-malate [extracellular] ⇌ L-malate [periplasm] | several | - | - | -
na1[c]/malate symporter, periplasmatic | L-malate [periplasm] + Sodium [periplasm] ⇌ L-malate [cytoplasm] + Sodium [cytoplasm] | several | - | - | -
L-malate reversible transport via proton symport, periplasmatic | H+ [periplasm] + L-malate [periplasm] ⇌ H+ [cytoplasm] + L-malate [cytoplasm] | several | - | - | -
L-methionyl-L-alanine diffusion extracellular to periplasm | L-methionyl-L-alanine [extracellular] ⇌ L-methionyl-L-alanine [periplasm] | several | - | - | -
L-methionyl-L-alanine transport via ABC system, periplasmatic | ATP [cytoplasm] + H2O [cytoplasm] + L-methionyl-L-alanine [periplasm] → ADP [cytoplasm] + H+ [cytoplasm] + L-methionyl-L-alanine [cytoplasm] + phosphate [cytoplasm] | several | - | - | -
L-methionine-R-sulfoxide diffusion extracellular to periplasm | L-methionine-R-sulfoxide [extracellular] ⇌ L-methionine-R-sulfoxide [periplasm] | several | - | - | -
L-methionine R-oxide transport via ABC system, periplasmatic | ATP [cytoplasm] + H2O [cytoplasm] + L-methionine-R-sulfoxide [periplasm] → ADP [cytoplasm] + H+ [cytoplasm] + L-methionine-R-sulfoxide [cytoplasm] + phosphate [cytoplasm] | several | - | - | -
L-Methionine Sulfoxide diffusion extracellular to periplasm | L-Methionine Sulfoxide [extracellular] ⇌ L-Methionine Sulfoxide [periplasm] | several | - | - | -
L-methionine S-oxide transport via ABC system, periplasmatic | ATP [cytoplasm] + H2O [cytoplasm] + L-Methionine Sulfoxide [periplasm] → ADP [cytoplasm] + H+ [cytoplasm] + L-Methionine Sulfoxide [cytoplasm] + phosphate [cytoplasm] | several | - | - | -
D-Methionine diffusion extracellular to periplasm | D-Methionine [extracellular] ⇌ D-Methionine [periplasm] | several | - | - | -
D-methionine transport via ABC system, periplasmatic | ATP [cytoplasm] + H2O [cytoplasm] + D-Methionine [periplasm] → ADP [cytoplasm] + H+ [cytoplasm] + D-Methionine [cytoplasm] + phosphate [cytoplasm] | several | - | - | -
L-methionine diffusion extracellular to periplasm | L-methionine [extracellular] ⇌ L-methionine [periplasm] | several | - | - | -
L-methionine transport via ABC system, periplasmatic | ATP [cytoplasm] + H2O [cytoplasm] + L-methionine [periplasm] → ADP [cytoplasm] + H+ [cytoplasm] + L-methionine [cytoplasm] + phosphate [cytoplasm] | several | - | - | -
magnesium diffusion extracellular to periplasm | magnesium [extracellular] ⇌ magnesium [periplasm] | several | - | - | -
magnesium transport via ABC system, periplasmatic | ATP [cytoplasm] + H2O [cytoplasm] + magnesium [periplasm] → ADP [cytoplasm] + H+ [cytoplasm] + magnesium [cytoplasm] + phosphate [cytoplasm] | several | - | - | -
magnesium transport in/out via permease (no H+), periplasmatic | magnesium [cytoplasm] ⇌ magnesium [periplasm] | several | - | - | -
Menaquinone Secretion/ Uptake (Menaquinone 8), periplasmatic | Menaquinone 8 [cytoplasm] ⇌ Menaquinone 8 [periplasm] | several | - | - | -
Menaquinone 8 diffusion extracellular to periplasm | Menaquinone 8 [extracellular] ⇌ Menaquinone 8 [periplasm] | several | - | - | -
Mn2+ diffusion extracellular to periplasm | Mn2+ [extracellular] ⇌ Mn2+ [periplasm] | several | - | - | -
manganese transport in via proton symport, periplasmatic | H+ [periplasm] + Mn2+ [periplasm] → H+ [cytoplasm] + Mn2+ [cytoplasm] | several | - | - | -
Sodium diffusion extracellular to periplasm | Sodium [extracellular] ⇌ Sodium [periplasm] | several | - | - | -
nark, periplasmatic | Nitrite [cytoplasm] → Nitrite [periplasm] | several | - | - | -
Nitrite diffusion extracellular to periplasm | Nitrite [extracellular] ⇌ Nitrite [periplasm] | several | - | - | -
sodium transport out via proton antiport, periplasmatic | H+ [periplasm] + Sodium [cytoplasm] → H+ [cytoplasm] + Sodium [periplasm] | several | - | - | -
Nicotinamide transport by proton symport reversible, periplasmatic | H+ [cytoplasm] + Nicotinamide [cytoplasm] ⇌ H+ [periplasm] + Nicotinamide [periplasm] | several | - | - | -
Nicotinamide diffusion extracellular to periplasm | Nicotinamide [extracellular] ⇌ Nicotinamide [periplasm] | several | - | - | -
Nitrosochloramphenicol diffusion extracellular to periplasm | Nitrosochloramphenicol [extracellular] ⇌ Nitrosochloramphenicol [periplasm] | several | - | - | -
Nitrosochloramphenicol transport, reversible, hypothetical reaction, periplasmatic | Nitrosochloramphenicol [periplasm] ⇌ Nitrosochloramphenicol [cytoplasm] | several | - | - | -
Transport of Ammonium ion, periplasmatic | Ammonium [periplasm] ⇌ Ammonium [cytoplasm] | several | - | - | -
Ammonium diffusion extracellular to periplasm | Ammonium [extracellular] ⇌ Ammonium [periplasm] | several | - | - | -
nickel diffusion extracellular to periplasm | nickel [extracellular] ⇌ nickel [periplasm] | several | - | - | -
nickel transport via ABC system, periplasmatic | ATP [cytoplasm] + H2O [cytoplasm] + nickel [periplasm] → ADP [cytoplasm] + H+ [cytoplasm] + nickel [cytoplasm] + phosphate [cytoplasm] | several | - | - | -
Nitrazepam, Benzalin, Neozepam diffusion extracellular to periplasm | Nitrazepam, Benzalin, Neozepam [extracellular] ⇌ Nitrazepam, Benzalin, Neozepam [periplasm] | several | - | - | -
Nitrazepam transport, reversible, hypothetical reaction, periplasmatic | Nitrazepam, Benzalin, Neozepam [periplasm] ⇌ Nitrazepam, Benzalin, Neozepam [cytoplasm] | several | - | - | -
O2 transport in via diffusion, periplasmatic | O2 [periplasm] → O2 [cytoplasm] | several | - | - | -
O2 diffusion extracellular to periplasm | O2 [extracellular] ⇌ O2 [periplasm] | several | - | - | -
Lead diffusion extracellular to periplasm | Lead [extracellular] ⇌ Lead [periplasm] | several | - | - | -
Lead (Pb+2) ABC transporter, periplasmatic | ATP [cytoplasm] + H2O [cytoplasm] + Lead [cytoplasm] → ADP [cytoplasm] + H+ [cytoplasm] + Lead [periplasm] + phosphate [cytoplasm] | several | - | - | -
Protoheme diffusion extracellular to periplasm | Protoheme [extracellular] ⇌ Protoheme [periplasm] | several | - | - | -
Heme transport via ABC system, periplasmatic | ATP [cytoplasm] + H2O [cytoplasm] + Protoheme [periplasm] → ADP [cytoplasm] + H+ [cytoplasm] + Protoheme [cytoplasm] + phosphate [cytoplasm] | several | - | - | -
L-phenylalanine diffusion extracellular to periplasm | L-phenylalanine [extracellular] ⇌ L-phenylalanine [periplasm] | several | - | - | -
L-phenylalanine reversible transport via proton symport, periplasmatic | H+ [periplasm] + L-phenylalanine [periplasm] ⇌ H+ [cytoplasm] + L-phenylalanine [cytoplasm] | several | - | - | -
Pimelate diffusion extracellular to periplasm | Pimelate [extracellular] ⇌ Pimelate [periplasm] | several | - | - | -
pimelate transport via diffusion, reversible, periplasmatic | Pimelate [periplasm] ⇌ Pimelate [cytoplasm] | several | - | - | -
Transport of Orthophosphate, periplasmatic | H+ [periplasm] + phosphate [periplasm] ⇌ H+ [cytoplasm] + phosphate [cytoplasm] | several | - | - | -
hydrogenphosphate diffusion extracellular to periplasm | phosphate [extracellular] ⇌ phosphate [periplasm] | several | - | - | -
(R)-Pantothenate diffusion extracellular to periplasm | (R)-Pantothenate [extracellular] ⇌ (R)-Pantothenate [periplasm] | several | - | - | -
Pantothenate sodium symporter, periplasmatic | Sodium [periplasm] + (R)-Pantothenate [periplasm] → Sodium [cytoplasm] + (R)-Pantothenate [cytoplasm] | several | - | - | -
Diphosphate export via proton symport, periplasmatic | H+ [cytoplasm] + Diphosphate [cytoplasm] → H+ [periplasm] + Diphosphate [periplasm] | several | - | - | -
Diphosphate diffusion extracellular to periplasm | Diphosphate [extracellular] ⇌ Diphosphate [periplasm] | several | - | - | -
L-proline diffusion extracellular to periplasm | L-proline [extracellular] ⇌ L-proline [periplasm] | several | - | - | -
Transport of Proline via Pat4, periplasmatic | L-proline [periplasm] ⇌ L-proline [cytoplasm] | several | - | - | -
L-proline transport via ABC system, periplasmatic | ATP [cytoplasm] + H2O [cytoplasm] + L-proline [periplasm] → ADP [cytoplasm] + H+ [cytoplasm] + phosphate [cytoplasm] + L-proline [cytoplasm] | several | - | - | -
L proline transport in via proton symport, periplasmatic | H+ [periplasm] + L-proline [periplasm] → H+ [cytoplasm] + L-proline [cytoplasm] | several | - | - | -
Na+/Proline-L Symporter, periplasmatic | Sodium [periplasm] + L-proline [periplasm] → Sodium [cytoplasm] + L-proline [cytoplasm] | several | - | - | -
Putrescine diffusion extracellular to periplasm | Putrescine [extracellular] ⇌ Putrescine [periplasm] | several | - | - | -
putrescine transport in via proton symport, periplasmatic | H+ [periplasm] + Putrescine [periplasm] → H+ [cytoplasm] + Putrescine [cytoplasm] | several | - | - | -
Pyridoxine diffusion extracellular to periplasm | Pyridoxine [extracellular] ⇌ Pyridoxine [periplasm] | several | - | - | -
Pyridoxine transport via ECF transporter, periplasmatic | ATP [cytoplasm] + H2O [cytoplasm] + Pyridoxine [periplasm] → ADP [cytoplasm] + H+ [cytoplasm] + phosphate [cytoplasm] + Pyridoxine [cytoplasm] | several | - | - | -
pyruvate diffusion extracellular to periplasm | Pyruvate [extracellular] ⇌ Pyruvate [periplasm] | several | - | - | -
Transport of Pyruvate Reversible via Proton Symport, periplasmatic | H+ [periplasm] + Pyruvate [periplasm] ⇌ H+ [cytoplasm] + Pyruvate [cytoplasm] | several | - | - | -
Riboflavin diffusion extracellular to periplasm | Riboflavin [extracellular] ⇌ Riboflavin [periplasm] | several | - | - | -
riboflavin transport in via proton symport reversible, periplasmatic | H+ [periplasm] + Riboflavin [periplasm] ⇌ H+ [cytoplasm] + Riboflavin [cytoplasm] | several | - | - | -
L-serine diffusion extracellular to periplasm | L-serine [extracellular] ⇌ L-serine [periplasm] | several | - | - | -
Major Facilitator (Mfs) Tcdb:2.A.18.8.1, periplasmatic | H+ [periplasm] + L-serine [periplasm] → H+ [cytoplasm] + L-serine [cytoplasm] | several | - | - | -
Major Facilitator (Mfs) Tcdb:2.A.1.44.1, periplasmatic | L-serine [periplasm] ⇌ L-serine [cytoplasm] | several | - | - | -
sulfate diffusion extracellular to periplasm | sulfate [extracellular] ⇌ sulfate [periplasm] | several | - | - | -
sulfate transport in via proton symport, periplasmatic | H+ [periplasm] + sulfate [periplasm] ⇌ H+ [cytoplasm] + sulfate [cytoplasm] | several | - | - | -
Spermidine diffusion extracellular to periplasm | Spermidine [extracellular] ⇌ Spermidine [periplasm] | several | - | - | -
spermidine transport via ABC system, periplasmatic | ATP [cytoplasm] + H2O [cytoplasm] + Spermidine [periplasm] → ADP [cytoplasm] + H+ [cytoplasm] + phosphate [cytoplasm] + Spermidine [cytoplasm] | several | 3.6.3.31 | - | -
Succinate diffusion extracellular to periplasm | Succinate [extracellular] ⇌ Succinate [periplasm] | several | - | - | -
succinate transport via proton symport, periplasmatic | H+ [periplasm] + Succinate [periplasm] ⇌ H+ [cytoplasm] + Succinate [cytoplasm] | several | - | - | -
Taurine diffusion extracellular to periplasm | Taurine [extracellular] ⇌ Taurine [periplasm] | several | - | - | -
Taurocholate diffusion extracellular to periplasm | taurocholate [extracellular] ⇌ taurocholate [periplasm] | several | - | - | -
taurochenodeoxycholate diffusion extracellular to periplasm | taurochenodeoxycholate [extracellular] ⇌ taurochenodeoxycholate [periplasm] | several | - | - | -
Taurodeoxycholic acid diffusion extracellular to periplasm | Taurodeoxycholic acid [extracellular] ⇌ Taurodeoxycholic acid [periplasm] | several | - | - | -
Thiamin diffusion extracellular to periplasm | Thiamin [extracellular] ⇌ Thiamin [periplasm] | several | - | - | -
Thiamine Transport in via Proton Antiport, periplasmatic | H+ [cytoplasm] + Thiamin [periplasm] ⇌ H+ [periplasm] + Thiamin [cytoplasm] | several | - | - | -
Thymidine diffusion extracellular to periplasm | Thymidine [extracellular] ⇌ Thymidine [periplasm] | several | - | - | -
Thymidine Transport in via Proton Symport Reversible, periplasmatic | H+ [periplasm] + Thymidine [periplasm] ⇌ H+ [cytoplasm] + Thymidine [cytoplasm] | several | - | - | -
Urea diffusion extracellular to periplasm | Urea [extracellular] ⇌ Urea [periplasm] | several | - | - | -
Urea Transport via Facilitate Diffusion, periplasmatic | Urea [periplasm] ⇌ Urea [cytoplasm] | several | - | - | -
L-valine diffusion extracellular to periplasm | L-valine [extracellular] ⇌ L-valine [periplasm] | several | - | - | -
L-valine reversible transport via proton symport, periplasmatic | H+ [periplasm] + L-valine [periplasm] ⇌ H+ [cytoplasm] + L-valine [cytoplasm] | several | - | - | -